Pathway: Cyanoamino acid metabolism - Streptococcus ilei I-G2
KEGG pathway sig00460
Organism: Streptococcus ilei I-G2 (Prokaryotes > Bacteria > Bacilli > Streptococcus)
The steps and any description are KEGG's general ones. This genome's genes are matched to them by orthology.
Class: Metabolism > Metabolism of other amino acids

## Reactions
* L-Aspartate => L-Asparagine. ATP + L-Aspartate + Ammonia <=> AMP + Diphosphate + L-Asparagine (R00483, EC 6.3.1.1). Catalysed by aspartate--ammonia ligase: N596_07840.
* L-Asparagine => L-Aspartate. L-Asparagine + H2O <=> L-Aspartate + Ammonia (R00485, EC 3.5.1.1). Catalysed by L-asparaginase: N596_05365.
* Glycine <=> L-Serine. 5,10-Methylenetetrahydrofolate + Glycine + H2O <=> Tetrahydrofolate + L-Serine (R00945, EC 2.1.2.1). Catalysed by glycine hydroxymethyltransferase: N596_03345, N596_02510.
